Porphyrin and chlorophyll metabolism in Clostridium kluyveri (strain ATCC 8527 / DSM 555 / NCIMB 10680)
Subsystem of Path2Models BMID000000142017, a genome-scale metabolic model of Clostridium kluyveri (strain ATCC 8527 / DSM 555 / NCIMB 10680). It holds 48 reactions and 50 genes.
The model assigns no subsystems; reactions are grouped by the KEGG pathway of their KEGG reaction, so a group may be only a fragment of its pathway. Arrows are two-way because the pipeline did not curate directions.

1. porphobilinogen:(4-[2-carboxyethyl]-3-[carboxymethyl]pyrrol-2-yl)methyltransferase (hydrolysing) (MNXR2980_i), EC 2.5.1.61, 4.2.1.24, 4.3.1.8
   H2O + 4 porphobilinogen(1-) <-> 4 NH4(+) + preuroporphyrinogen(8-)  (intracellular)
   Genes: CKL_0718

2. Hydroxymethylbilane hydro-lyase(cyclizing) (MNXR5287_i), EC 4.2.1.75
   H2O + uroporphyrinogen III(8-) <-> preuroporphyrinogen(8-)  (intracellular)
   Genes: CKL_0719

3. 5-aminolevulinate hydro-lyase (adding 5-aminolevulinate and cyclizing; porphobilinogen-forming) (MNXR4380_i), EC 4.2.1.24
   H(+) + 2 H2O + porphobilinogen(1-) <-> 2 5-aminolevulinate  (intracellular)
   Genes: CKL_0713 or MetaCyc_GJF1_713_MONOMER

4. (S)-4-Amino-5-oxopentanoate 4,5-aminomutase (MNXR2422_i), EC 5.4.3.8
   5-aminolevulinate <-> (S)-4-amino-5-oxopentanoic acid zwitterion  (intracellular)
   Genes: CKL_0658 or MetaCyc_GJF1_658_MONOMER

5. L-glutamate-semialdehyde: NADP+ oxidoreductase(L-glutamyl-tRNA(Glu)-forming) (MNXR48203_i), EC 1.2.1.70
   H(+) + NADPH + L-glutamyl-tRNA(Glu) <-> (S)-4-amino-5-oxopentanoic acid zwitterion + NADP(+) + tRNA(Glu)  (intracellular)
   Genes: CKL_0657 or MetaCyc_GJF1_657_MONOMER

6. R05812 (MNXR55165_i), EC 1.3.1.54
   H(+) + cobalt-precorrin-6A + NADPH <-> NADP(+) + cobalt-dihydro-precorrin 6  (intracellular)
   Genes: CKL_0729

7. R07774 (MNXR60512_i), EC 2.1.1.-
   CO(2) + S-adenosyl-L-homocysteine + cobalt-precorrin-7 <-> S-adenosyl-L-methionine + cobalt-dihydro-precorrin 6  (intracellular)
   Genes: CKL_0725

8. coproporphyrinogen-III:S-adenosyl-L-methionine oxidoreductase(decarboxylating) (MNXR1273_i), EC 1.3.99.22
   2 CO(2) + 2 5'-deoxyadenosine + protoporphyrinogen(2-) + 2 L-methionine zwitterion <-> 2 S-adenosyl-L-methionine + coproporphyrinogen III(4-)  (intracellular)
   Genes: CKL_0899 or CKL_3128 or MetaCyc_GJF1_899_MONOMER or MetaCyc_GJF1_3121_MONOMER

9. S-adenosyl-L-methionine:uroporphyrin-III C-methyltransferase (MNXR32574_i), EC 2.1.1.107
   H(+) + 2 S-adenosyl-L-homocysteine + dihydrosirohydrochlorin <-> 2 S-adenosyl-L-methionine + uroporphyrinogen III(8-)  (intracellular)
   Genes: CKL_0719

10. S-adenosyl-L-methionine:cobalt-factor-II C20-methyltransferase (MNXR59918_i), EC 2.1.1.151
   H(+) + S-adenosyl-L-homocysteine + cobalt-factor III <-> S-adenosyl-L-methionine + cobalt-sirohydrochlorin  (intracellular)
   Genes: CKL_0727

11. R05809 (MNXR30917_i), EC 2.1.1.131
   S-adenosyl-L-homocysteine + cobalt-precorrin 4 <-> S-adenosyl-L-methionine + cobalt-precorrin 3  (intracellular)
   Genes: CKL_0730

12. cobalt-precorrin-4 methyltransferase (MNXR30918_i), EC 2.1.1.133
   H(+) + S-adenosyl-L-homocysteine + cobalt-precorrin 5 <-> S-adenosyl-L-methionine + cobalt-precorrin 4  (intracellular)
   Genes: CKL_0728

13. S-adenosyl-L-methionine:precorrin-7 C15-methyltransferase (C-12-decarboxylating) (MNXR60513_i), EC 2.1.1.196
   H(+) + S-adenosyl-L-homocysteine + cobalt-precorrin-8X <-> S-adenosyl-L-methionine + cobalt-precorrin-7  (intracellular)
   Genes: CKL_0726

14. S-adenosyl-L-methionine:precorrin-4 C20-methyltransferase (MNXR32098_i), EC 2.1.1.130
   H(+) + precorrin-3A(7-) + S-adenosyl-L-homocysteine <-> S-adenosyl-L-methionine + dihydrosirohydrochlorin  (intracellular)
   Genes: CKL_0727

15. S-adenosyl-L-methionine:precorrin-3B C17-methyltransferase (MNXR4114_i), EC 2.1.1.131
   2 H(+) + precorrin-4(8-) + S-adenosyl-L-homocysteine <-> precorrin-3B(7-) + S-adenosyl-L-methionine  (intracellular)
   Genes: CKL_0730

16. S-adenosyl-L-methionine:precorrin-4 C11 methyltransferase (MNXR4113_i), EC 2.1.1.133
   H(+) + precorrin-5(8-) + S-adenosyl-L-homocysteine <-> precorrin-4(8-) + S-adenosyl-L-methionine  (intracellular)
   Genes: CKL_0728 or MetaCyc_GJF1_728_MONOMER

17. S-adenosyl-L-methionine:cobalt-precorrin-5B (C1)-methyltransferase (MNXR60511_i), EC 2.1.1.195
   2 H(+) + S-adenosyl-L-homocysteine + cobalt-precorrin-6A <-> S-adenosyl-L-methionine + Cobalt-precorrin 5B  (intracellular)
   Genes: CKL_0724

18. cobalt-precorrin 5A acylhydrolase (MNXR60510_i), EC 3.7.1.12
   H(+) + acetaldehyde + Cobalt-precorrin 5B <-> 2 H(+) + H2O + cobalt-precorrin 5  (intracellular)
   Genes: CKL_0716

19. S-Adenosyl-L-methionine:uroporphyrin-III C-methyltransferase (MNXR32398_i), EC 1.3.1.76, 2.1.1.107
   H(+) + NADH(2-) + sirohydrochlorin <-> NAD(+) + dihydrosirohydrochlorin  (intracellular)
   Genes: CKL_2909

20. sirohydrochlorin cobalt-lyase (MNXR59917_i), EC 4.99.1.3
   H(+) + cobalt-sirohydrochlorin <-> Co(2+) + sirohydrochlorin  (intracellular)
   Genes: CKL_0720 or MetaCyc_GJF1_720_MONOMER

21. hydrogenobyrinic-acid-a,c-diamide:cobalt cobalt-ligase (ADP-forming) (MNXR55153_i), EC 6.6.1.2
   H2O + ATP + Co(2+) + hydrogenobyrinate a,c-diamide <-> 3 H(+) + ADP + phosphate + cob(II)yrinic acid a,c diamide(4-)  (intracellular)

22. cobyrinate:L-glutamine amido-ligase (ADP-forming) (MNXR36227_i), EC 6.3.5.11
   2 H(+) + 2 ADP + 2 L-glutamate + 2 phosphate + cob(II)yrinic acid a,c diamide(4-) <-> cob(II)yrinate(6-) + 2 H2O + 2 ATP + 2 L-glutamine zwitterion  (intracellular)
   Genes: CKL_0722

23. R05814 (MNXR55166_i), EC 5.4.1.2
   cob(II)yrinate(6-) <-> cobalt-precorrin-8X  (intracellular)
   Genes: CKL_0723

24. R05224 (MNXR36169_i), EC 6.3.5.9
   2 H2O + 2 ATP + 2 L-glutamine zwitterion + hydrogenobyrinate <-> 2 H(+) + 2 ADP + 2 L-glutamate + 2 phosphate + hydrogenobyrinate a,c-diamide  (intracellular)
   Genes: CKL_0722 or MetaCyc_GJF1_722_MONOMER

25. L-glutamate:tRNA(Glu) ligase (AMP-forming) (MNXR48752_i), EC 6.1.1.17, 6.1.1.24
   ATP + L-glutamate + tRNA(Glu) <-> diphosphate(3-) + AMP + L-glutamyl-tRNA(Glu)  (intracellular)
   Genes: CKL_1456 or MetaCyc_GJF1_1456_MONOMER

26. R05222 (MNXR356_i), EC 2.7.7.62
   H(+) + GTP + adenosylcobinamide phosphate(1-) <-> diphosphate(3-) + adenosylcobinamide-GDP  (intracellular)
   Genes: CKL_0731 or MetaCyc_GJF1_731_MONOMER

27. R05223 (MNXR496_i), EC 2.7.8.26
   H(+) + GMP(3-) + adenosylcobalamin <-> adenosylcobinamide-GDP + alpha-ribazole  (intracellular)
   Genes: CKL_3341 or MetaCyc_GJF1_3334_MONOMER

28. R04594 (MNXR4671_i), EC 3.1.3.73
   alpha-ribazole + phosphate <-> alpha-ribazole 5'-phosphate(2-) + H2O  (intracellular)
   Genes: CKL_0732 or MetaCyc_GJF1_191_MONOMER or MetaCyc_GJF1_732_MONOMER

29. Nicotinate-nucleotide:dimethylbenzimidazole phospho-D-ribosyltransferase (MNXR3837_i), EC 2.4.2.21
   H(+) + alpha-ribazole 5'-phosphate(2-) + nicotinate <-> 5,6-dimethylbenzimidazole + nicotinate beta-D-ribonucleotide  (intracellular)
   Genes: CKL_2908 or MetaCyc_GJF1_2901_MONOMER

30. R05225 (MNXR36170_i), EC 6.3.5.10
   4 H(+) + 4 ADP + adenosylcobyrate + 4 L-glutamate + 4 phosphate <-> adenosylcob(III)yrinate a,c-diamide + 4 H2O + 4 ATP + 4 L-glutamine zwitterion  (intracellular)
   Genes: CKL_0721 or MetaCyc_GJF1_721_MONOMER

31. ATP:cob(I)yrinic acid-a,c-diamide Cobeta-adenosyltransferase (MNXR55175_i), EC 2.5.1.17
   H(+) + ATP + Cob(I)yrinate a,c diamide <-> adenosylcob(III)yrinate a,c-diamide + triphosphate(4-)  (intracellular)
   Genes: CKL_0715

32. ATP:cobinamide Cobeta-adenosyltransferase (MNXR1053_i), EC 2.5.1.17
   H(+) + cob(I)inamide + ATP <-> triphosphate(4-) + adenosylcobinamide  (intracellular)
   Genes: CKL_0715 or MetaCyc_GJF1_715_MONOMER

33. R05221 (MNXR495_i), EC 2.7.1.156
   H(+) + ADP + adenosylcobinamide phosphate(1-) <-> ATP + adenosylcobinamide  (intracellular)
   Genes: CKL_0731 or MetaCyc_GJF1_731_MONOMER

34. R06558 (MNXR60183_i), EC 2.7.1.156
   H(+) + GTP + adenosylcobinamide <-> H(+) + GDP(2-) + adenosylcobinamide phosphate(1-)  (intracellular)
   Genes: CKL_0731

35. adenosylcobyric acid:(R)-1-aminopropan-2-yl phosphate ligase (MNXR469_i), EC 6.3.1.10
   H(+) + ADP + adenosylcobinamide phosphate(1-) + phosphate <-> (R)-1-ammoniopropan-2-yl phosphate(1-) + ATP + adenosylcobyrate  (intracellular)
   Genes: CKL_2910 or MetaCyc_GJF1_2903_MONOMER

36. adenosylcobyric acid:(R)-1-aminopropan-2-ol ligase (ADP-forming) (MNXR468_i), EC 6.3.1.10
   H(+) + adenosylcobinamide + ADP + phosphate <-> (2R)-2-hydroxypropylammonium + ATP + adenosylcobyrate  (intracellular)
   Genes: CKL_2910

37. adenosylcobinamide amidohydrolase (MNXR494_i), EC 3.5.1.90
   H2O + adenosylcobinamide <-> (2R)-2-hydroxypropylammonium + adenosylcobyrate  (intracellular)
   Genes: CKL_2910

38. L-threonine-O-3-phosphate carboxy-lyase (MNXR5061_i), EC 4.1.1.81
   H(+) + O-phosphonato-L-threonine(2-) <-> CO(2) + (R)-1-ammoniopropan-2-yl phosphate(1-)  (intracellular)
   Genes: CKL_0714 or MetaCyc_GJF1_714_MONOMER

39. Coproporphyrinogen:oxygen oxidoreductase(decarboxylating) (MNXR1272_i), EC 1.3.3.3
   2 H(+) + dioxygen + coproporphyrinogen III(4-) <-> 2 CO(2) + 2 H2O + protoporphyrinogen(2-)  (intracellular)
   Genes: CKL_0899 or CKL_3128 or MetaCyc_GJF1_899_MONOMER or MetaCyc_GJF1_3121_MONOMER

40. Uroporphyrinogen-III carboxy-lyase (MNXR5288_i), EC 4.1.1.37
   4 H(+) + uroporphyrinogen III(8-) <-> 4 CO(2) + coproporphyrinogen III(4-)  (intracellular)

41. protoporphyrinogen-IX:oxygen oxidoreductase (MNXR56673_i), EC 1.3.3.4
   3 hydrogen peroxide + Protoporphyrin <-> protoporphyrinogen(2-) + 3 dioxygen  (intracellular)

42. Fe(II):oxygen oxidoreductase (MNXR2250_i), EC 1.16.3.1
   4 H(+) + 4 Fe(2+) + dioxygen <-> 4 Fe(3+) + 2 H2O  (intracellular)
   Genes: CKL_0113

43. ATP:cob(I)alamin Co-beta-adenosyltransferase (MNXR39725_i), EC 2.5.1.17
   H(+) + ATP + cob(I)alamin <-> triphosphate(4-) + adenosylcobalamin  (intracellular)
   Genes: MetaCyc_GJF1_715_MONOMER

44. S-Adenosyl-L-methionine:uroporphyrin-III C-methyltransferase (MNXR55914_i), EC 4.99.1.4
   H(+) + 2 H(+) + siroheme <-> Fe(2+) + sirohydrochlorin  (intracellular)
   Genes: CKL_2909 or MetaCyc_GJF1_719_MONOMER

45. protoheme ferro-lyase (protoporphyrin-forming) (MNXR55401_i), EC 4.99.1.1
   2 H(+) + heme b <-> Fe(2+) + Protoporphyrin  (intracellular)

46. precorrin-6Y:NADP+ oxidoreductase (MNXR32809_i), EC 1.3.1.54
   H(+) + H(+) + precorrin-6A + NADPH <-> NADP(+) + precorrin-6B  (intracellular)
   Genes: CKL_0729

47. Precorrin 8X 11,12-methylmutase (MNXR32101_i), EC 5.4.1.2
   H(+) + precorrin-8X(7-) <-> hydrogenobyrinate  (intracellular)
   Genes: CKL_0723 or MetaCyc_GJF1_723_MONOMER

48. ATP:L-threonine O-phosphotransferase (MNXR5062_i), EC 2.7.1.177
   H(+) + O-phosphonato-L-threonine(2-) + ADP <-> L-threonine zwitterion + ATP  (intracellular)
   Genes: CKL_0717

Genes: CKL_0899, CKL_3128, MetaCyc_GJF1_899_MONOMER, MetaCyc_GJF1_3121_MONOMER, CKL_0113, CKL_0719, CKL_0718, CKL_0713, MetaCyc_GJF1_713_MONOMER, CKL_0658, MetaCyc_GJF1_658_MONOMER, CKL_0657, MetaCyc_GJF1_657_MONOMER, CKL_1456, MetaCyc_GJF1_1456_MONOMER, CKL_2909, MetaCyc_GJF1_719_MONOMER, CKL_0720, MetaCyc_GJF1_720_MONOMER, CKL_0727, CKL_0730, CKL_0728, CKL_0729, CKL_0725, CKL_0726, MetaCyc_GJF1_728_MONOMER, CKL_0723, MetaCyc_GJF1_723_MONOMER, CKL_0722, MetaCyc_GJF1_722_MONOMER, CKL_0715, CKL_0721, MetaCyc_GJF1_721_MONOMER, MetaCyc_GJF1_715_MONOMER, CKL_0731, MetaCyc_GJF1_731_MONOMER, CKL_0714, MetaCyc_GJF1_714_MONOMER, CKL_3341, MetaCyc_GJF1_3334_MONOMER, CKL_0732, MetaCyc_GJF1_191_MONOMER, MetaCyc_GJF1_732_MONOMER, CKL_2908, MetaCyc_GJF1_2901_MONOMER, CKL_2910, MetaCyc_GJF1_2903_MONOMER, CKL_0716, CKL_0724, CKL_0717